One subsystem of 525368.3 (emmamglass/ProbioticsAndWomensHealth), a genome-scale metabolic model of Mycobacterium parascrofulaceum ATCC BAA-614: 19 reactions and 77 genes.
The model file names no subsystems; reactions are grouped by the subsystem or pathway that their identifiers have in BiGG, VMH, KEGG or MetaCyc, so a group may be only a fragment of its pathway.
The model names genes by KEGG entries, such as dex:HWD60_13890. These are probably homologs, not this organism's own genes.

- (S)-3-Hydroxyacyl-CoA ⇌ H2O + trans-2-Enoyl-CoA in the cytosol. (3S)-3-Hydroxyacyl-CoA hydro-lyase (EC 4.2.1.-, 4.2.1.134, 4.2.1.17), encoded by dex:HWD60_13890.
- 3-Oxododecanoyl-CoA + CoA ⇌ Acetyl-CoA + Decanoyl-CoA in the cytosol. 3-ketoacyl-CoA thiolase (EC 2.3.1.16), encoded by mpa:MAP_2060c or mia:OCU_11800 or mit:OCO_07240 or mav:MAV_3681 or mcb:Mycch_5590 or mav:MAV_4185 or mshg:MSG_04280 or tsv:DSM104635_03035.
- Acetyl-CoA + Butyryl-CoA ⇌ 3-Oxohexanoyl-CoA + CoA in the cytosol. Acetyl-Coa C-Acyltransferase, Putative / 3-Ketoacyl-Coa Thiolase, Putative (EC 2.3.1.16, 2.3.1.9), encoded by mmal:CKJ54_06920 or mid:MIP_00215 or fre:Franean1_3389 or axn:AX27061_0112 or mpa:MAP_2060c or mab:MAB_2042c or mfj:MFLOJ_07740 or mav:MAV_0604 or bpc:BPTD_2517 or mshg:MSG_00442 or mia:OCU_11800 or sjp:SJA_C1-02090 or mmal:CKJ54_04695 or bhz:ACR54_02418 or ase:ACPL_5738 or mit:OCO_07240 or mid:MIP_00318 or reh:H16_A2148 or myo:OEM_08590 or mid:MIP_00974 or mav:MAV_3681 or mmi:MMAR_4393 or mmal:CKJ54_17915 or mfj:MFLOJ_44830 or mmal:CKJ54_12135 or mhaz:BHR79_02650 or nno:NONO_c37230 or mid:MIP_00213 or mfj:MFLOJ_50210 or mit:OCO_05460 or mchi:AN480_08180 or barc:AOA65_0022 or mmal:CKJ54_12890 or mcb:Mycch_5590 or mav:MAV_4185 or mshg:MSG_04280 or tsv:DSM104635_03035.
- NADH + H+ + 3-Oxohexanoyl-CoA ⇌ NAD + (S)-Hydroxyhexanoyl-CoA in the cytosol. 3-Hydroxyacyl-Coa Dehydrogenase (C6:0) (EC 1.1.1.211, 1.1.1.35), encoded by myo:OEM_08600 or cbw:RR42_s3042.
- (S)-Hydroxyhexanoyl-CoA ⇌ (2E)-Hexenoyl-CoA + H2O in the cytosol. Enoyl-Coa Hydratase (C6:0) (EC 4.2.1.-, 4.2.1.17, 4.2.1.74), encoded by sdf:ACG33_12435 or mcb:Mycch_5592 or dex:HWD60_13890 or mit:OCO_35170 or mpa:MAP_3949c or mmm:W7S_16850 or mchi:AN480_18040 or myo:OEM_08600 or myo:OEM_11110 or mcz:BN45_60020 or mcht:MCHIJ_42380 or mit:OCO_09560 or nca:Noca_0802 or mchi:AN480_14590 or mmal:CKJ54_05360 or dih:G7047_23800 or mmal:CKJ54_02520 or mav:MAV_0247 or mit:OCO_16500 or mav:MAV_4499 or mmal:CKJ54_07475 or mit:OCO_31590 or mxe:MYXE_24720 or mkn:MKAN_09340 or mxe:MYXE_40140 or mav:MAV_4951 or mavi:RC58_16325 or mid:MIP_00251 or mhad:B586_03625 or mao:MAP4_4227 or mhas:MHAS_00736 or mpa:MAP_0683 or mav:MAV_1283 or mmal:CKJ54_17920 or mit:OCO_28130 or mchi:AN480_04935 or mfj:MFLOJ_05350 or mit:OCO_27820 or mfj:MFLOJ_41210.
- 3-Oxopalmitoyl-CoA + CoA ⇌ Acetyl-CoA + Myristoyl-CoA in the cytosol. 3-ketoacyl-CoA thiolase (EC 2.3.1.155, 2.3.1.16), encoded by mpa:MAP_2060c or mia:OCU_11800 or mit:OCO_07240 or mav:MAV_3681 or mcb:Mycch_5590 or mav:MAV_4185 or mshg:MSG_04280 or tsv:DSM104635_03035.
- Acetyl-CoA + Hexanoyl-CoA ⇌ 3-Oxooctanoyl-CoA + CoA in the cytosol. Acetyl-Coa C-Acyltransferase, Putative / 3-Ketoacyl-Coa Thiolase, Putative (EC 2.3.1.16), encoded by mpa:MAP_2060c or mia:OCU_11800 or mit:OCO_07240 or mav:MAV_3681 or mcb:Mycch_5590 or mav:MAV_4185 or mshg:MSG_04280 or tsv:DSM104635_03035.
- NADH + H+ + 3-Oxooctanoyl-CoA ⇌ NAD + (S)-Hydroxyoctanoyl-CoA in the cytosol. 3-Hydroxyacyl-Coa Dehydrogenase (C8:0) (EC 1.1.1.211, 1.1.1.35), encoded by myo:OEM_08600 or cbw:RR42_s3042.
- (S)-Hydroxyoctanoyl-CoA ⇌ (2E)-Octenoyl-CoA + H2O in the cytosol. Enoyl-Coa Hydratase (C8:0) (EC 4.2.1.17, 4.2.1.74), encoded by sdf:ACG33_12435 or mcb:Mycch_5592 or dex:HWD60_13890 or mit:OCO_35170 or mpa:MAP_3949c or mmm:W7S_16850 or mchi:AN480_18040 or myo:OEM_08600 or myo:OEM_11110 or mcz:BN45_60020 or mcht:MCHIJ_42380 or mit:OCO_09560 or nca:Noca_0802 or mchi:AN480_14590 or mmal:CKJ54_05360 or dih:G7047_23800 or mmal:CKJ54_02520 or mav:MAV_0247 or mit:OCO_16500 or mav:MAV_4499 or mmal:CKJ54_07475 or mit:OCO_31590 or mxe:MYXE_24720 or mkn:MKAN_09340 or mxe:MYXE_40140 or mav:MAV_4951 or mavi:RC58_16325 or mid:MIP_00251 or mhad:B586_03625 or mao:MAP4_4227 or mhas:MHAS_00736 or mpa:MAP_0683 or mav:MAV_1283 or mmal:CKJ54_17920 or mit:OCO_28130 or mchi:AN480_04935 or mfj:MFLOJ_05350 or mit:OCO_27820 or mfj:MFLOJ_41210.
- 3-Oxotetradecanoyl-CoA + CoA ⇌ Acetyl-CoA + Lauroyl-CoA in the cytosol. 3-ketoacyl-CoA thiolase (EC 2.3.1.16), encoded by mpa:MAP_2060c or mia:OCU_11800 or mit:OCO_07240 or mav:MAV_3681 or mcb:Mycch_5590 or mav:MAV_4185 or mshg:MSG_04280 or tsv:DSM104635_03035.
- 3-Oxodecanoyl-CoA + CoA ⇌ Acetyl-CoA + Octanoyl-CoA in the cytosol. 3-ketoacyl-CoA thiolase (EC 2.3.1.16), encoded by mpa:MAP_2060c or mia:OCU_11800 or mit:OCO_07240 or mav:MAV_3681 or mcb:Mycch_5590 or mav:MAV_4185 or mshg:MSG_04280 or tsv:DSM104635_03035.
- NADH + H+ + 3-Oxododecanoyl-CoA ⇌ NAD + (S)-3-Hydroxydodecanoyl-CoA in the cytosol. 3-Hydroxyacyl-Coa Dehydrogenase (C12:0) (EC 1.1.1.211, 1.1.1.35), encoded by myo:OEM_08600 or cbw:RR42_s3042.
- (S)-3-Hydroxydodecanoyl-CoA ⇌ (2E)-Dodecenoyl-CoA + H2O in the cytosol. Enoyl-Coa Hydratase (C12:0) (EC 4.2.1.17, 4.2.1.74), encoded by sdf:ACG33_12435 or mcb:Mycch_5592 or dex:HWD60_13890 or mit:OCO_35170 or mpa:MAP_3949c or mmm:W7S_16850 or mchi:AN480_18040 or myo:OEM_08600 or myo:OEM_11110 or mcz:BN45_60020 or mcht:MCHIJ_42380 or mit:OCO_09560 or nca:Noca_0802 or mchi:AN480_14590 or mmal:CKJ54_05360 or dih:G7047_23800 or mmal:CKJ54_02520 or mav:MAV_0247 or mit:OCO_16500 or mav:MAV_4499 or mmal:CKJ54_07475 or mit:OCO_31590 or mxe:MYXE_24720 or mkn:MKAN_09340 or mxe:MYXE_40140 or mav:MAV_4951 or mavi:RC58_16325 or mid:MIP_00251 or mhad:B586_03625 or mao:MAP4_4227 or mhas:MHAS_00736 or mpa:MAP_0683 or mav:MAV_1283 or mmal:CKJ54_17920 or mit:OCO_28130 or mchi:AN480_04935 or mfj:MFLOJ_05350 or mit:OCO_27820 or mfj:MFLOJ_41210.
- NADH + H+ + 3-Oxotetradecanoyl-CoA ⇌ NAD + (S)-3-Hydroxytetradecanoyl-CoA in the cytosol. 3-Hydroxyacyl-Coa Dehydrogenase (C14:0) (EC 1.1.1.211, 1.1.1.35), encoded by myo:OEM_08600 or cbw:RR42_s3042.
- (S)-3-Hydroxytetradecanoyl-CoA ⇌ (2E)-Tetradecenoyl-CoA + H2O in the cytosol. Enoyl-Coa Hydratase (C14:0) (EC 4.2.1.17, 4.2.1.74), encoded by sdf:ACG33_12435 or mcb:Mycch_5592 or dex:HWD60_13890 or mit:OCO_35170 or mpa:MAP_3949c or mmm:W7S_16850 or mchi:AN480_18040 or myo:OEM_08600 or myo:OEM_11110 or mcz:BN45_60020 or mcht:MCHIJ_42380 or mit:OCO_09560 or nca:Noca_0802 or mchi:AN480_14590 or mmal:CKJ54_05360 or dih:G7047_23800 or mmal:CKJ54_02520 or mav:MAV_0247 or mit:OCO_16500 or mav:MAV_4499 or mmal:CKJ54_07475 or mit:OCO_31590 or mxe:MYXE_24720 or mkn:MKAN_09340 or mxe:MYXE_40140 or mav:MAV_4951 or mavi:RC58_16325 or mid:MIP_00251 or mhad:B586_03625 or mao:MAP4_4227 or mhas:MHAS_00736 or mpa:MAP_0683 or mav:MAV_1283 or mmal:CKJ54_17920 or mit:OCO_28130 or mchi:AN480_04935 or mfj:MFLOJ_05350 or mit:OCO_27820 or mfj:MFLOJ_41210.
- NADH + H+ + 3-Oxopalmitoyl-CoA ⇌ NAD + (S)-3-Hydroxyhexadecanoyl-CoA in the cytosol. 3-Hydroxyacyl-Coa Dehydrogenase (C16:0) (EC 1.1.1.211, 1.1.1.35), encoded by myo:OEM_08600 or cbw:RR42_s3042.
- (S)-3-Hydroxyhexadecanoyl-CoA ⇌ (2E)-Hexadecenoyl-CoA + H2O in the cytosol. Enoyl-Coa Hydratase (C16:0) (EC 4.2.1.17, 4.2.1.74), encoded by sdf:ACG33_12435 or mcb:Mycch_5592 or dex:HWD60_13890 or mit:OCO_35170 or mpa:MAP_3949c or mmm:W7S_16850 or mchi:AN480_18040 or myo:OEM_08600 or myo:OEM_11110 or mcz:BN45_60020 or mcht:MCHIJ_42380 or mit:OCO_09560 or nca:Noca_0802 or mchi:AN480_14590 or mmal:CKJ54_05360 or dih:G7047_23800 or mmal:CKJ54_02520 or mav:MAV_0247 or mit:OCO_16500 or mav:MAV_4499 or mmal:CKJ54_07475 or mit:OCO_31590 or mxe:MYXE_24720 or mkn:MKAN_09340 or mxe:MYXE_40140 or mav:MAV_4951 or mavi:RC58_16325 or mid:MIP_00251 or mhad:B586_03625 or mao:MAP4_4227 or mhas:MHAS_00736 or mpa:MAP_0683 or mav:MAV_1283 or mmal:CKJ54_17920 or mit:OCO_28130 or mchi:AN480_04935 or mfj:MFLOJ_05350 or mit:OCO_27820 or mfj:MFLOJ_41210.
- NADH + H+ + 3-Oxodecanoyl-CoA ⇌ NAD + (S)-Hydroxydecanoyl-CoA in the cytosol. 3-Hydroxyacyl-Coa Dehydrogenase (C10:0) (EC 1.1.1.211, 1.1.1.35), encoded by cbw:RR42_s3042.
- (S)-Hydroxydecanoyl-CoA ⇌ (2E)-Decenoyl-CoA + H2O in the cytosol. Enoyl-Coa Hydratase (C10:0) (EC 4.2.1.17, 4.2.1.74), encoded by sdf:ACG33_12435 or mcb:Mycch_5592 or dex:HWD60_13890 or mit:OCO_35170 or mpa:MAP_3949c or mmm:W7S_16850 or mchi:AN480_18040 or myo:OEM_08600 or myo:OEM_11110 or mcz:BN45_60020 or mcht:MCHIJ_42380 or mit:OCO_09560 or nca:Noca_0802 or mchi:AN480_14590 or mmal:CKJ54_05360 or dih:G7047_23800 or mmal:CKJ54_02520 or mav:MAV_0247 or mit:OCO_16500 or mav:MAV_4499 or mmal:CKJ54_07475 or mit:OCO_31590 or mxe:MYXE_24720 or mkn:MKAN_09340 or mxe:MYXE_40140 or mav:MAV_4951 or mavi:RC58_16325 or mid:MIP_00251 or mhad:B586_03625 or mao:MAP4_4227 or mhas:MHAS_00736 or mpa:MAP_0683 or mav:MAV_1283 or mmal:CKJ54_17920 or mit:OCO_28130 or mchi:AN480_04935 or mfj:MFLOJ_05350 or mit:OCO_27820 or mfj:MFLOJ_41210.

Subsystem: Fatty acid elongation